The Consensus Genome-Scale Metabolic Model of Yeast (hongzhonglu/digital_cell_course): Citrate cycle (TCA cycle)
Organism: Saccharomyces cerevisiae S288C
16 reactions and 20 genes.

reaction | equation | compartment | EC | gene rule | PMID
r_0303: citrate to cis-aconitate(3-), cytoplasmic | citrate <-> cis-aconitate + H2O | cytoplasm | 4.2.1.3 | ACO1 [YLR304C] | 15975908
r_2305: cis-aconitate(3-) to isocitrate | cis-aconitate + H2O <-> isocitrate | cytoplasm | 4.2.1.3 | ACO1 [YLR304C] | 15975908
r_0659: isocitrate dehydrogenase (NADP) | isocitrate + NADP(+) <-> 2-oxoglutarate + CO2 + NADPH | cytoplasm | 1.1.1.42 | IDP2 [YLR174W] | 9175438
r_0452: fumarase, cytoplasmic | fumarate + H2O <-> (S)-malate | cytoplasm | 4.2.1.2 | FUM1 [YPL262W] | 11585823, 20231875
r_0714: malate dehydrogenase, cytoplasmic | (S)-malate + NAD <-> H+ + NADH + oxaloacetate | cytoplasm | 1.1.1.37 | MDH2 [YOL126C] | 11914276
r_0715: malate dehydrogenase, peroxisomal | (S)-malate + NAD <-> H+ + NADH + oxaloacetate | peroxisome | 1.1.1.37 | MDH3 [YDL078C] | 9175438
r_0280: cis-aconitate(3-) to isocitrate | cis-aconitate + H2O <-> isocitrate | mitochondrion | 4.2.1.3 | ACO1 [YLR304C] | 21623372
r_2131: isocitrate dehydrogenase | isocitrate + NADP(+) -> 2-oxoglutarate + CO2 + NADPH | mitochondrion | 1.1.1.42 | IDP1 [YDL066W] | 1989987, 8099357
r_0832: oxoglutarate dehydrogenase (lipoamide) | 2-oxoglutarate + H+ + lipoamide -> CO2 + S(8)-succinyldihydrolipoamide | mitochondrion | 1.2.4.2, 1.8.1.4, 2.3.1.61 | (KGD2 [YDR148C] and LPD1 [YFL018C] and KGD1 [YIL125W] and KGD4 [YFR049W]) or (KGD2 [YDR148C] and LPD1 [YFL018C] and KGD1 [YIL125W]) | 10224250
r_0831: oxoglutarate dehydrogenase (dihydrolipoamide S-succinyltransferase) | CoA + S(8)-succinyldihydrolipoamide -> dihydrolipoamide + succinyl-CoA | mitochondrion | 1.2.4.2, 1.8.1.4, 2.3.1.61 | (KGD2 [YDR148C] and LPD1 [YFL018C] and KGD1 [YIL125W] and KGD4 [YFR049W]) or (KGD2 [YDR148C] and LPD1 [YFL018C] and KGD1 [YIL125W]) | 2178788
r_0300: citrate synthase | acetyl-CoA + H2O + oxaloacetate -> citrate + CoA + H+ | mitochondrion | 2.3.3.1 | CIT1 [YNR001C] or CIT3 [YPR001W] | 9140965
r_0302: citrate to cis-aconitate(3-) | citrate <-> cis-aconitate + H2O | mitochondrion | 4.2.1.3 | ACO1 [YLR304C] | 21623372
r_0451: fumarase | fumarate + H2O <-> (S)-malate | mitochondrion | 4.2.1.2 | FUM1 [YPL262W] | 9627400
r_0713: malate dehydrogenase | (S)-malate + NAD <-> H+ + NADH + oxaloacetate | mitochondrion | 1.1.1.37 | MDH1 [YKL085W] | 9175438
r_0454: fumarate reductase | FADH2 + fumarate <-> FAD + H+ + succinate | mitochondrion | 1.3.1.6 | FRD1 [YEL047C] | 22672422, 8946166, 9587404
r_1021: succinate dehydrogenase (ubiquinone-6) | succinate + ubiquinone-6 <-> fumarate + ubiquinol-6 | mitochondrion | 1.3.5.1 | (SDH4 [YDR178W] and SDH9 [YJL045W] and SDH3 [YKL141W] and SDH2 [YLL041C]) or (SDH4 [YDR178W] and SDH3 [YKL141W] and SDH1 [YKL148C] and SDH2 [YLL041C]) or (SHH4 [YLR164W] and SDH9 [YJL045W] and SDH3 [YKL141W] and SDH2 [YLL041C]) | 9929002